beta-Alanine metabolism in Mediterraneibacter gnavus ATCC 29149
Subsystem of . (ModelSEED/MicrobiomeNotebooks), a genome-scale metabolic model of Mediterraneibacter gnavus ATCC 29149. It holds 3 reactions and 4 genes.
The model file names no subsystems; reactions are grouped by the subsystem or pathway that their identifiers have in BiGG, VMH, KEGG or MetaCyc, so a group may be only a fragment of its pathway.

1. L-aspartate 1-carboxy-lyase (beta-alanine-forming) (rxn00346_c0), EC 4.1.1.11, 4.1.1.15
   L-Aspartate + H+ -> CO2 + beta-Alanine  (cytosol)
   Genes: MMHOAN_02515

2. 3-aminopropanal:NAD+ oxidoreductase (rxn00653_c0), EC 1.2.1.-, 1.2.1.19, 1.2.1.3
   NADH + 2 H+ + beta-Alanine <-> H2O + NAD + 3-Aminopropanal  (cytosol)
   Genes: MMHOAN_00910 or MMHOAN_13425

3. (R)-Pantoate:beta-alanine ligase (AMP-forming) (rxn01791_c0), EC 6.3.2.1
   ATP + beta-Alanine + Pantoate -> PPi + AMP + 2 H+ + PAN  (cytosol)
   Genes: MMHOAN_02520